Organism: Mus musculus
Category: Metabolic
Propagated by homology from PW026274

Summary:
A triglyceride (TG, triacylglycerol, TAG, or triacylglyceride) is an ester derived from glycerol and three fatty acids. Triglycerides are the main constituents of body fat in humans and other animals, as well as vegetable fat. They are also present in the blood to enable the bidirectional transference of adipose fat and blood glucose from the liver, and are a major component of human skin oils. (Wikipedia) De novo biosynthesis of triglycerides is also known as the phosphatidic acid pathway, and it is mainly associated with the liver and adipose tissue. All membrane-localized enzymes are coloured dark green in the image. First, dihydroxyacetone phosphate (or glycerone phosphate) from glycolysis is used by the cytosolic enzyme glycerol-3-phosphate dehydrogenase [NAD(+)] to synthesize sn-glycerol 3-phosphate. Second, the mitochondrial outer membrane enzyme glycerol-3-phosphate acyltransferase esterifies an acyl-group to the sn-1 position of sn-glycerol 3-phosphate to form 1-acyl-sn-glycerol 3-phosphate (lysophosphatidic acid or LPA). The next three steps are localized to the endoplasmic reticulum membrane. The enzyme 1-acyl-sn-glycerol-3-phosphate acyltransferase converts LPA into phosphatidic acid (1,2-diacyl-sn-glycerol 3-phosphate) by esterifying an acyl-group to the sn-2 position of the glycerol backbone. Next, magnesium-dependent phosphatidate phosphatase catalyzes the conversion of phosphatidic acid into diacylglycerol. Last, the enzyme diacylglycerol O-acyltransferase synthesizes triacylglycerol from diacylglycerol and a fatty acyl-CoA.

Reactions among these elements:
1. Dihydroxyacetone phosphate + NADH => Glycerol 3-phosphate + NAD; enzyme: Glycerol-3-phosphate dehydrogenase [NAD(+)], cytoplasmic (Gpd1)
2. Adrenoyl-CoA + Glycerol 3-phosphate => Coenzyme A + LysoPA(22:4(7Z,10Z,13Z,16Z)/0:0); enzyme: Glycerol-3-phosphate acyltransferase (Gpam)
3. LysoPA(22:4(7Z,10Z,13Z,16Z)/0:0) + Stearidonoyl-CoA => Coenzyme A + PA(22:4(7Z,10Z,13Z,16Z)/18:4(6Z,9Z,12Z,15Z)); enzyme: 1-Acyl-sn-glycerol-3-phosphate acyltransferase
4. PA(22:4(7Z,10Z,13Z,16Z)/18:4(6Z,9Z,12Z,15Z)) + Water => DG(22:4(7Z,10Z,13Z,16Z)/18:4(6Z,9Z,12Z,15Z)/0:0) + Phosphate; enzyme: Phosphatidate phosphatase
5. DG(22:4(7Z,10Z,13Z,16Z)/18:4(6Z,9Z,12Z,15Z)/0:0) + Stearidonoyl-CoA => TG(22:4(7Z,10Z,13Z,16Z)/18:4(6Z,9Z,12Z,15Z)/18:4(6Z,9Z,12Z,15Z)) + Coenzyme A; enzyme: Diacylglycerol O-acyltransferase

Proteins:
Glycerol-3-phosphate dehydrogenase [NAD(+)], cytoplasmic (Gpd1, P13707); Glycerol-3-phosphate dehydrogenase [NAD(+)], cytoplasmic (Gpd1, Q5DTS5); Glycerol-3-phosphate acyltransferase; 1-acyl-sn-glycerol-3-phosphate acyltransferase

Genes in the diagram:
Gpam, Agpat1, Lpin1, Dgat1

Metabolites:
Adrenoyl-CoA; Coenzyme A; DG(22:4(7Z,10Z,13Z,16Z)/18:4(6Z,9Z,12Z,15Z)/0:0); Dihydroxyacetone phosphate; Glycerol 3-phosphate; Hydrogen Ion; LysoPA(22:4(7Z,10Z,13Z,16Z)/0:0); NAD; NADH; PA(22:4(7Z,10Z,13Z,16Z)/18:4(6Z,9Z,12Z,15Z)); Phosphate; Stearidonoyl-CoA; TG(22:4(7Z,10Z,13Z,16Z)/18:4(6Z,9Z,12Z,15Z)/18:4(6Z,9Z,12Z,15Z)); Water

Pathway: De Novo Triacylglycerol Biosynthesis TG(22:4(7Z,10Z,13Z,16Z)/18:4(6Z,9Z,12Z,15Z)/18:4(6Z,9Z,12Z,15Z)) (PW140130)